Peptide metabolism in Clostridium cellobioparum DSM 1351 = ATCC 15832
Subsystem of AGORA 1.03 Clostridium cellobioparum DSM 1351 = ATCC 15832, a genome-scale metabolic model of Clostridium cellobioparum DSM 1351 = ATCC 15832. It holds 18 reactions and 5 genes.

1. Hydrolysis of L-alanyl-L-aspartate (ALAASP1c)
   L-alanyl-L-aspartate + H2O <-> L-alanine + L-aspartate(1-)  (cytosol)
   Genes: (g.240320.CDS.836 or g.240320.CDS.4875 or g.240320.CDS.3405) or g.240320.CDS.1439 or g.240320.CDS.3842

2. Hydrolysis of L-alanyl-L-glutamine (ALAGLN1c)
   L-alanyl-L-glutamine + H2O <-> L-alanine + L-glutamine  (cytosol)
   Genes: (g.240320.CDS.4875 or g.240320.CDS.3405 or g.240320.CDS.836) or g.240320.CDS.1439 or g.240320.CDS.3842

3. Hydrolysis of L-alanyl-L-glutamate (ALAGLU1c)
   L-alanyl-L-glutamate + H2O <-> L-alanine + L-glutamate(1-)  (cytosol)
   Genes: (g.240320.CDS.836 or g.240320.CDS.4875 or g.240320.CDS.3405) or g.240320.CDS.1439 or g.240320.CDS.3842

4. Hydrolysis of L-alanylglycine (ALAGLY1c)
   L-alanylglycine + H2O <-> L-alanine + Glycine  (cytosol)
   Genes: (g.240320.CDS.836 or g.240320.CDS.4875 or g.240320.CDS.3405) or g.240320.CDS.1439 or g.240320.CDS.3842

5. Hydrolysis of L-alanyl-L-histidine (ALAHIS1c)
   L-alanyl-L-histidine + H2O <-> L-alanine + L-histidine  (cytosol)
   Genes: (g.240320.CDS.836 or g.240320.CDS.3405 or g.240320.CDS.4875) or g.240320.CDS.1439 or g.240320.CDS.3842

6. Hydrolysis of L-alanyl-L-leucine (ALALEU1c)
   L-alanyl-L-leucine + H2O <-> L-alanine + L-leucine  (cytosol)
   Genes: (g.240320.CDS.3405 or g.240320.CDS.4875 or g.240320.CDS.836) or g.240320.CDS.1439 or g.240320.CDS.3842

7. Hydrolysis of L-alanyl-L-threonine (ALATHR1c)
   L-alanyl-L-threonine + H2O <-> L-alanine + L-threonine  (cytosol)
   Genes: (g.240320.CDS.4875 or g.240320.CDS.3405 or g.240320.CDS.836) or g.240320.CDS.1439 or g.240320.CDS.3842

8. Hydrolysis of L-methionyl-L-alanine (METALA1c)
   H2O + L-methionyl-L-alanine <-> L-alanine + L-methionine  (cytosol)
   Genes: (g.240320.CDS.836 or g.240320.CDS.3405 or g.240320.CDS.4875) or g.240320.CDS.1439 or g.240320.CDS.3842

9. Hydrolysis of Glycyl-L-methionine (GLYMET1c)
   Glycyl-L-methionine + H2O <-> Glycine + L-methionine  (cytosol)
   Genes: (g.240320.CDS.836 or g.240320.CDS.4875 or g.240320.CDS.3405) or g.240320.CDS.1439 or g.240320.CDS.3842

10. Hydrolysis of Glycyl-L-asparagine (GLYASN1c)
   Glycyl-L-asparagine + H2O <-> L-asparagine + Glycine  (cytosol)
   Genes: (g.240320.CDS.836 or g.240320.CDS.3405 or g.240320.CDS.4875) or g.240320.CDS.1439 or g.240320.CDS.3842

11. Hydrolysis of Glycyl-L-aspartate (GLYASP1c)
   Glycyl-L-aspartate + H2O <-> L-aspartate(1-) + Glycine  (cytosol)
   Genes: (g.240320.CDS.836 or g.240320.CDS.3405 or g.240320.CDS.4875) or g.240320.CDS.1439 or g.240320.CDS.3842

12. Hydrolysis of Glycyl-L-glutamine (GLYGLN1c)
   Glycyl-L-glutamine + H2O <-> L-glutamine + Glycine  (cytosol)
   Genes: (g.240320.CDS.836 or g.240320.CDS.3405 or g.240320.CDS.4875) or g.240320.CDS.1439 or g.240320.CDS.3842

13. Hydrolysis of Glycyl-L-glutamate (GLYGLU1c)
   Glycyl-L-glutamate + H2O <-> L-glutamate(1-) + Glycine  (cytosol)
   Genes: (g.240320.CDS.4875 or g.240320.CDS.3405 or g.240320.CDS.836) or g.240320.CDS.1439 or g.240320.CDS.3842

14. Hydrolysis of Glycylleucine (GLYLEUHYDROc), EC 3.4.11.2
   Glycylleucine + H2O <-> Glycine + L-leucine  (cytosol)
   Genes: (g.240320.CDS.3405 or g.240320.CDS.4875 or g.240320.CDS.836) or g.240320.CDS.1439 or g.240320.CDS.3842

15. Hydrolysis of Glycylphenylalanine (GLYPHEHYc), EC 3.4.11.2, 3.4.13
   Glycylphenylalanine + H2O <-> Glycine + L-phenylalanine  (cytosol)
   Genes: (g.240320.CDS.836 or g.240320.CDS.4875 or g.240320.CDS.3405) or g.240320.CDS.1439 or g.240320.CDS.3842

16. Hydrolysis of Prolylglycine (GLYPROPRO1c), EC 3.4.13.18
   Glycylproline + H2O <-> Glycine + L-proline  (cytosol)
   Genes: (g.240320.CDS.4875 or g.240320.CDS.3405 or g.240320.CDS.836) or g.240320.CDS.1439 or g.240320.CDS.3842

17. Hydrolysis of Glycyl-L-tyrosine (GLYTYR1c)
   Glycyl-L-tyrosine + H2O <-> Glycine + L-tyrosine  (cytosol)
   Genes: (g.240320.CDS.4875 or g.240320.CDS.3405 or g.240320.CDS.836) or g.240320.CDS.1439 or g.240320.CDS.3842

18. Gly-Cys aminopeptidase (AMPTASEGC)
   Gly-Cys + H2O -> L-cysteine + Glycine  (cytosol)
   Genes: (g.240320.CDS.836 or g.240320.CDS.3405 or g.240320.CDS.4875) or g.240320.CDS.1439 or g.240320.CDS.3842